Carbon fixation pathways in prokaryotes in Propionibacterium acnes (strain SK137)
Subsystem of Path2Models BMID000000141751, a genome-scale metabolic model of Propionibacterium acnes (strain SK137). It holds 27 reactions and 54 genes.
The model assigns no subsystems; reactions are grouped by the KEGG pathway of their KEGG reaction, so a group may be only a fragment of its pathway. Arrows are two-way because the pipeline did not curate directions.

reaction | equation | compartment | EC | gene rule | PMID
2-oxoglutarate:ferredoxin oxidoreductase (decarboxylating) | 2 H(+) + CO(2) + 2 reduced ferredoxin + succinyl-CoA(5-) <-> CoA + 2 oxidized ferredoxin + 2-oxoglutarate | intracellular | 1.2.7.3 | HMPREF0675_4961 or HMPREF0675_4962 or HMPREF0675_3762 or HMPREF0675_4290 or HMPREF0675_4325 or HMPREF0675_4774 | -
Isocitrate:NADP+ oxidoreductase (decarboxylating) | CO(2) + 2-oxoglutarate + NADPH <-> NADP(+) + isocitrate(3-) | intracellular | 1.1.1.42 | HMPREF0675_4792 | -
isocitrate hydro-lyase (cis-aconitate-forming) | H2O + cis-aconitate(3-) <-> isocitrate(3-) | intracellular | 4.2.1.3 | HMPREF0675_4121 | -
3-oxopropanoate:NADP+ oxidoreductase (CoA-malonylating) | H(+) + malonyl-CoA(5-) + NADPH <-> CoA + 3-oxopropanoate + NADP(+) | intracellular | 1.2.1.-, 1.2.1.18, 1.2.1.75 | HMPREF0675_3499 | -
5,10-methylenetetrahydrofolate:NADP+ oxidoreductase | (6R)-5,10-methylenetetrahydrofolate + NADP(+) <-> (6R)-5,10-methenyltetrahydrofolate + NADPH | intracellular | 1.5.1.5 | HMPREF0675_4797 or MetaCyc_GHRZ_1782_MONOMER | -
5,10-Methenyltetrahydrofolate 5-hydrolase (decyclizing) | H2O + (6R)-5,10-methenyltetrahydrofolate <-> H(+) + 10-formyltetrahydrofolate(2-) | intracellular | 3.5.4.9, 6.3.4.3 | HMPREF0675_4797 or MetaCyc_GHRZ_1782_MONOMER | -
Formate:tetrahydrofolate ligase (ADP-forming) | ATP + formate + (6S)-5,6,7,8-tetrahydrofolate <-> 10-formyltetrahydrofolate(2-) + ADP + phosphate | intracellular | 3.5.4.9, 6.3.4.3 | HMPREF0675_3049 or HMPREF0675_4801 or HMPREF0675_4802 or MetaCyc_GHRZ_50_MONOMER | -
pyruvate:ferredoxin 2-oxidoreductase (CoA-acetylating) | H(+) + CO(2) + reduced ferredoxin + acetyl-CoA(4-) <-> CoA + oxidized ferredoxin + pyruvate | intracellular | 1.2.7.-, 1.2.7.1 | HMPREF0675_4049 or HMPREF0675_4290 or HMPREF0675_4774 or HMPREF0675_5143 or HMPREF0675_5144 or HMPREF0675_5145 or HMPREF0675_3202 or MetaCyc_GHRZ_200_MONOMER | -
ATP:pyruvate,phosphate phosphotransferase | pyruvate + ATP + phosphate <-> H(+) + diphosphate(3-) + AMP + phosphoenolpyruvate | intracellular | 2.7.9.1 | HMPREF0675_5113 or MetaCyc_GHRZ_2097_MONOMER | -
ATP:pyruvate,water phosphotransferase | H2O + pyruvate + ATP <-> 2 H(+) + AMP + phosphoenolpyruvate + phosphate | intracellular | 2.7.9.2 | HMPREF0675_3837 | -
Acetate:CoA ligase (AMP-forming) | diphosphate(3-) + AMP + acetyl-CoA(4-) <-> CoA + acetate + ATP | intracellular | 6.2.1.1 | HMPREF0675_3968 or MetaCyc_GHRZ_957_MONOMER or MetaCyc_GHRZ_958_MONOMER or MetaCyc_GHRZ_959_MONOMER | -
Pyruvate:carbon-dioxide ligase (ADP-forming) | pyruvate + ATP + bicarbonate <-> H(+) + oxaloacetate + ADP + phosphate | intracellular | 6.4.1.1 | HMPREF0675_5073 | -
(S)-malate:NAD+ oxidoreductase | H(+) + NADH(2-) + oxaloacetate <-> NAD(+) + (S)-malate | intracellular | 1.1.1.299, 1.1.1.37, 1.1.1.38 | HMPREF0675_4794 or MetaCyc_GHRZ_1779_MONOMER | -
(S)-malate hydro-lyase (fumarate-forming) | H2O + fumarate(2-) <-> (S)-malate | intracellular | 4.2.1.2 | HMPREF0675_5368 or MetaCyc_GHRZ_2346_MONOMER | -
succinyl-CoA:malate CoA-transferase | succinyl-CoA(5-) + (S)-malate <-> (S)-malyl-CoA + succinate(2-) | intracellular | 2.8.3.- | HMPREF0675_4809 or HMPREF0675_4811 | -
Succinate:CoA ligase (ADP-forming) | ADP + phosphate + succinyl-CoA(5-) <-> CoA + succinate(2-) + ATP | intracellular | 6.2.1.4, 6.2.1.5 | HMPREF0675_4809 or HMPREF0675_4811 | -
Succinate:(acceptor) oxidoreductase | H(+) + succinate(2-) + FAD <-> H(+) + FADH2 + fumarate(2-) | intracellular | 1.3.5.1, 1.3.99.1 | HMPREF0675_4007 or HMPREF0675_4008 or HMPREF0675_4009 or HMPREF0675_4490 or HMPREF0675_4491 or HMPREF0675_4492 | -
5-methyltetrahydrofolate:NAD+ oxidoreductase | H(+) + NADH(2-) + (6R)-5,10-methylenetetrahydrofolate <-> 5-methyltetrahydrofolate(2-) + NAD(+) | intracellular | 1.5.1.20 | HMPREF0675_3802 | -
acetyl-CoA:oxaloacetate C-acetyltransferase [(pro-S)-carboxymethyl-forming, ADP-phosphorylating] | CoA + citrate + ATP <-> acetyl-CoA(4-) + oxaloacetate + ADP + phosphate | intracellular | 2.3.3.8, 4.1.3.6 | HMPREF0675_4476 or HMPREF0675_5349 or HMPREF0675_4976 | -
Acetyl-CoA:carbon-dioxide ligase (ADP-forming) | H(+) + malonyl-CoA(5-) + ADP + phosphate <-> acetyl-CoA(4-) + ATP + bicarbonate | intracellular | 6.4.1.2 | HMPREF0675_4772 | -
Propanoyl-CoA:carbon-dioxide ligase (ADP-forming) | H(+) + (S)-methylmalonyl-CoA(5-) + ADP + phosphate <-> ATP + bicarbonate + propionyl-CoA(4-) | intracellular | 6.4.1.3 | HMPREF0675_4759 | -
citrate hydro-lyase (cis-aconitate-forming) | H2O + cis-aconitate(3-) <-> citrate | intracellular | 4.2.1.3, 4.2.1.4 | HMPREF0675_4121 or MetaCyc_GHRZ_1111_MONOMER | -
(S)-3-Hydroxybutanoyl-CoA hydro-lyase | H2O + crotonoyl-CoA(4-) <-> (S)-3-hydroxybutanoyl-CoA(4-) | intracellular | 4.2.1.-, 4.2.1.116, 4.2.1.17, 4.2.1.55 | HMPREF0675_4955 or MetaCyc_GHRZ_1940_MONOMER | -
(R)-Methylmalonyl-CoA CoA-carbonylmutase | succinyl-CoA(5-) <-> (R)-methylmalonyl-CoA(5-) | intracellular | 5.4.99.2 | HMPREF0675_3660 or HMPREF0675_3661 | -
Methylmalonyl-CoA epimerase | (R)-methylmalonyl-CoA(5-) <-> (S)-methylmalonyl-CoA(5-) | intracellular | 5.1.99.1 | HMPREF0675_4166 | -
3-Hydroxypropionyl-CoA hydro-lyase | H2O + acryloyl-CoA(4-) <-> 3-hydroxypropanoyl-CoA(4-) | intracellular | 4.2.1.116, 4.2.1.17 | HMPREF0675_4955 | -
(3S)-citramalyl-CoA hydro-lyase (mesaconyl-C4-CoA-forming) | (3S)-citramalyl-CoA(5-) <-> mesaconyl-C4-CoA + H2O | intracellular | - | HMPREF0675_5250 | -